output_orthofinder_from_HS (PaulineGHG/aucomana): L-lysine biosynthesis I
Organism: an organism or community that the file does not name
9 reactions and 11 genes.

- NADP+ + L-aspartate 4-semialdehyde + phosphate ⇌ L-aspartyl-4-phosphate + NADPH + H+ in the cytosol. aspartate-semialdehyde dehydrogenase, encoded by SF3456.
- L-aspartate + ATP → L-aspartyl-4-phosphate + ADP in the cytosol. aspartokinase/homoserine dehydrogenase I, encoded by (SF4018) or (SF4181) or (SF0002).
- pyruvate + L-aspartate 4-semialdehyde → (2S,4S)-4-hydroxy-2,3,4,5-tetrahydrodipicolinate + H2O + H+ in the cytosol. dihydrodipicolinate synthase, encoded by SF2521.
- (2S,4S)-4-hydroxy-2,3,4,5-tetrahydrodipicolinate + NAD(P)H + H+ → (S)-2,3,4,5-tetrahydrodipicolinate + NAD(P)+ + H2O in the cytosol. dihydrodipicolinate reductase, encoded by SF0028.
- H2O + succinyl-CoA + (S)-2,3,4,5-tetrahydrodipicolinate → N-succinyl-2-amino-6-ketopimelate + CoA in the cytosol. 2,3,4,5-tetrahydropyridine-2,6-dicarboxylate N-succinyltransferase, encoded by SF0156.
- L-glutamate + N-succinyl-2-amino-6-ketopimelate → 2-oxoglutarate + N-succinyl-L,L-2,6-diaminopimelate in the cytosol. acetylornithine/succinyldiaminopimelate aminotransferase, encoded by SF3378.
- H2O + N-succinyl-L,L-2,6-diaminopimelate → L,L-diaminopimelate + succinate in the cytosol. succinyl-diaminopimelate desuccinylase, encoded by SF2514.
- L,L-diaminopimelate ⇌ meso-diaminopimelate in the cytosol. diaminopimelate epimerase, encoded by SF3887.
- meso-diaminopimelate + H+ → L-lysine + CO2 in the cytosol. diaminopimelate decarboxylase, encoded by SF2848.

Genes: SF3456, SF4018, SF4181, SF0002, SF2848, SF3887, SF2521, SF0028, SF2514, SF3378, SF0156